Glycerophospholipid metabolism in Limosilactobacillus reuteri
Subsystem of Lactobacillus reuteri strain 105d (Tjmoutinho/Lactobacillus), a genome-scale metabolic model of Limosilactobacillus reuteri. It holds 9 reactions and 6 genes.
The model file names no subsystems; reactions are grouped by the subsystem or pathway that their identifiers have in BiGG, VMH, KEGG or MetaCyc, so a group may be only a fragment of its pathway.

1. sn-Glycero-3-phosphocholine glycerophosphohydrolase, EC 3.1.4.2, 3.1.4.46
   H2O + Glycerophosphocholine → H+ + Glycerol-3-phosphate + Choline  (cytosol)
   Genes: 1598_._343_._peg_._1141

2. sn-Glycerol-3-phosphate:NADP+ 2-oxidoreductase, EC 1.1.1.94
   NADP + Glycerol-3-phosphate ⇌ NADPH + H+ + Glycerone-phosphate  (cytosol)
   Genes: 1598_._343_._peg_._1344 or 1598_._343_._peg_._1344

3. sn-Glycerol-3-phosphate:NAD+ 2-oxidoreductase, EC 1.1.1.8, 1.1.1.94
   NAD + Glycerol-3-phosphate ⇌ NADH + H+ + Glycerone-phosphate  (cytosol)
   Genes: 1598_._343_._peg_._1344 or 1598_._343_._peg_._1344

4. Acyl-CoA:glycerone-phosphate O-acyltransferase, EC 2.3.1.42
   Glycerone-phosphate + Acyl-CoA ⇌ CoA + Acylglycerone phosphate  (cytosol)
   Genes: 1598_._343_._peg_._221

5. sn-Glycero-3-phosphoethanolamine glycerophosphohydrolase, EC 3.1.4.2, 3.1.4.46
   H2O + Glycerophosphoethanolamine ⇌ H+ + Glycerol-3-phosphate + Aminoethanol  (cytosol)
   Genes: 1598_._343_._peg_._1141

6. CTP:sn-glycerol-3-phosphate cytidylyltransferase, EC 2.7.7.39
   CTP + Glycerol-3-phosphate → PPi + CDPglycerol  (cytosol)

7. ethanolamine ammonia-lyase (acetaldehyde-forming), EC 4.3.1.7
   Aminoethanol ⇌ NH3 + Acetaldehyde  (cytosol)
   Genes: 1598_._343_._peg_._1016

8. ATP:choline phosphotransferase, EC 2.7.1.32
   ATP + Choline ⇌ ADP + H+ + Phosphocholine  (cytosol)
   Genes: 1598_._343_._peg_._2102

9. CTP:ethanolamine-phosphate cytidylyltransferase, EC 2.7.7.14
   CTP + Phosphoethanolamine ⇌ PPi + CDPethanolamine  (cytosol)
   Genes: 1598_._343_._peg_._2200